One subsystem of Enterobacter-Hormaechei (paromita98/RECONSTRUCTION-OF-GENOME-SCALE-METABOLIC-MODEL), a genome-scale metabolic model of Enterobacter hormaechei: 5 reactions and 2 genes.

1. 3-cis-Dodecenoyl-CoA delta3-cis-delta2-trans-isomerase, EC 5.3.3.8
   (3Z)-Dodecenoyl-CoA <-> H+ + (2E)-Dodecenoyl-CoA  (cytosol)
   Genes: NZ_CP035385_1_3338516_3336381 or NZ_CP035385_1_4609742_4611928

2. cis,cis-3,6-Dodecadienoyl-CoA delta3-cis-delta2-trans-isomerase, EC 5.3.3.8
   cis,cis-3,6-Dodecadienoyl-CoA <-> trans,cis-Lauro-2,6-dienoyl-CoA  (cytosol)
   Genes: NZ_CP035385_1_3338516_3336381 or NZ_CP035385_1_4609742_4611928

3. hexadecenoyl-coa cis-trans isomerization, EC 5.3.3.8
   Hexadecenoyl-CoA -> H+ + (2E)-Hexadecenoyl-CoA  (cytosol)
   Genes: NZ_CP035385_1_3338516_3336381 or NZ_CP035385_1_4609742_4611928

4. Octadecenoyl-coa cis-trans isomerization, EC 5.3.3.8
   Octadecenoyl-CoA -> (2E)-Octadecenoyl-CoA  (cytosol)
   Genes: NZ_CP035385_1_3338516_3336381 or NZ_CP035385_1_4609742_4611928

5. tetradecenoyl-coa cis-trans isomerization, EC 5.3.3.8
   Tetradecenoyl-CoA -> H+ + (2E)-Tetradecenoyl-CoA  (cytosol)
   Genes: NZ_CP035385_1_3338516_3336381 or NZ_CP035385_1_4609742_4611928

Genes: NZ_CP035385_1_3338516_3336381, NZ_CP035385_1_4609742_4611928

Subsystem: oleate beta-oxidation (thioesterase-dependent, yeast)